One subsystem of AGORA2 Escherichia coli KTE166, a genome-scale metabolic model of Escherichia coli KTE166, version 2.01: 31 reactions and 30 genes.

1. Glucosyltransferase IV, reversible, EC 2.4.1.-
   hydrogenphosphate + Sucrose <=> D-Fructose + D-Glucose 1-phosphate  (cytosol)
   Genes: WP_000810467.1
   MetaNetX MNXR79288

2. 3-deoxy-D-manno-octulosonic-acid 8-phosphate synthease, reversible, EC 2.5.1.55
   D-Arabinose 5-phosphate + Water + Phosphoenolpyruvate <=> 3-Deoxy-D-manno-octulosonate 8-phosphate + hydrogenphosphate  (cytosol)
   Genes: WKI_RS16040
   MetaNetX MNXR3176

3. 3-deoxy-manno-octulosonate-8-phosphatase, EC 3.1.3.45
   Water + 3-Deoxy-D-manno-octulosonate 8-phosphate => 3-Deoxy-D-manno-2-octulosonate + hydrogenphosphate  (cytosol)
   Genes: WKI_RS06020
   MetaNetX MNXR3175

4. 3-deoxy-manno-octulosonate cytidylyltransferase, EC 2.7.7.38
   CTP + 3-Deoxy-D-manno-2-octulosonate => CMP-3-deoxy-D-manno-octulosonate + Diphosphate  (cytosol)
   Genes: (WKI_RS17380 or WP_000011616.1) or (WKI_RS20980 or WKI_RS14955 or WP_000922446.1)
   MetaNetX MNXR69298

5. 3-deoxy-D-manno-octulosonic acid transferase, EC 2.4.99.13
   CMP-3-deoxy-D-manno-octulosonate + KDO-lipid IV(A) <=> CMP + proton + KDO(2)-lipid IV(A)  (cytosol)
   MetaNetX MNXR3620

6. Endotoxin Synthesis (lauroyl transferase), EC 2.3.1.-
   Dodecanoyl-ACP (n-C12:0ACP) + KDO(2)-lipid IV(A) => acyl carrier protein + KDO(2)-lipid IV(A) with laurate  (cytosol)
   Genes: WKI_RS10195 or WKI_RS12635 or WKI_RS16735
   MetaNetX MNXR37169

7. Endotoxin Synthesis (myristoyl transferase), EC 2.3.1.-
   KDO(2)-lipid IV(A) with laurate + Myristoyl-ACP (n-C14:0ACP) => acyl carrier protein + KDO(2)-lipid (A)  (cytosol)
   MetaNetX MNXR26675

8. heptosyltransferase I (LPS core synthesis), EC 2.4.1.-
   ADP-L-glycero-D-manno-heptose + KDO(2)-lipid (A) => ADP + proton + heptosyl-kdo2-lipidA  (cytosol)
   Genes: WKI_RS03955
   MetaNetX MNXR2941

9. heptosyltransferase II (LPS core synthesis), EC 2.4.1.-
   ADP-L-glycero-D-manno-heptose + heptosyl-kdo2-lipidA => ADP + proton + heptosyl-heptosyl-kdo2-lipidA  (cytosol)
   Genes: WKI_RS03960
   MetaNetX MNXR2942

10. LPS heptose kinase I (LPS core synthesis), EC 2.7.1.166
   ATP + heptosyl-heptosyl-kdo2-lipidA => ADP + proton + phospho-heptosyl-heptosyl-kdo2-lipidA  (cytosol)
   Genes: WKI_RS03920
   MetaNetX MNXR69227

11. heptosyltransferase III (LPS core synthesis), EC 2.4.1.-
   ADP-L-glycero-D-manno-heptose + phospho-heptosyl-heptosyl-kdo2-lipidA => ADP + proton + heptosyl-phospho-heptosyl-heptosyl-kdo2-lipidA  (cytosol)
   Genes: WKI_RS03910
   MetaNetX MNXR83108

12. LPS heptose kinase II (LPS core synthesis), EC 2.7.1.167
   ATP + heptosyl-phospho-heptosyl-heptosyl-kdo2-lipidA => ADP + proton + phospho-heptosyl-phospho-heptosyl-heptosyl-kdo2-lipidA  (cytosol)
   Genes: WKI_RS03935
   MetaNetX MNXR69228

13. 3-deoxy-D-manno-octulosonic acid transferase III (LPS core biosynthesis), EC 2.4.99.12
   CMP-3-deoxy-D-manno-octulosonate + phospho-heptosyl-phospho-heptosyl-heptosyl-kdo2-lipidA => CMP + proton + kdo-phospho-heptosyl-phospho-heptosyl-heptosyl-kdo2-lipidA  (cytosol)
   MetaNetX MNXR69478

14. rhamnosyltransferase I (LPS core biosynthesis), EC 2.4.1.-
   dTDP-L-rhamnose + kdo-phospho-heptosyl-phospho-heptosyl-heptosyl-kdo2-lipidA => dTDP + proton + inner core oligosaccharide lipid A (E coli)  (cytosol)
   MetaNetX MNXR94267

15. glucosyltransferase I (LPS core synthesis), EC 2.4.1.-
   inner core oligosaccharide lipid A (E coli) + UDPglucose => glucosyl-inner core oligosaccharide lipid A + proton + UDP  (cytosol)
   Genes: WKI_RS03915
   MetaNetX MNXR94192

16. galactosyltransferase I (LPS core synthesis), EC 2.4.1.-
   glucosyl-inner core oligosaccharide lipid A + UDPglucose => galactosyl-glucosyl-inner core oligosaccharide lipid A + proton + UDP  (cytosol)
   MetaNetX MNXR69104

17. glucosyltransferase II (LPS core synthesis), EC 2.4.1.-
   galactosyl-glucosyl-inner core oligosaccharide lipid A + UDPglucose => glucosyl-galactosyl-glucosyl-inner core oligosaccharide lipid A + proton + UDP  (cytosol)
   MetaNetX MNXR69158

18. glucosyltransferase III (LPS core synthesis), EC 2.4.1.-
   glucosyl-galactosyl-glucosyl-inner core oligosaccharide lipid A + UDPglucose => glucosyl-glucosyl-galactosyl-glucosyl-inner core oligosaccharide lipid A + proton + UDP  (cytosol)
   Genes: WKI_RS03940
   MetaNetX MNXR69159

19. heptosyltransferase IV (LPS core synthesis), EC 2.4.1.56
   ADP-L-glycero-D-manno-heptose + glucosyl-glucosyl-galactosyl-glucosyl-inner core oligosaccharide lipid A => ADP + core oligosaccharide lipid A + proton  (cytosol)
   MetaNetX MNXR83109

20. 3-deoxy-D-manno-octulosonic acid transferase, EC 2.4.99.12
   CMP-3-deoxy-D-manno-octulosonate + 2,3,23-Tetrakis(beta-hydroxymyristoyl)-D-glucosaminyl-1,6-beta-D-glucosamine 1,4-bisphosphate => CMP + proton + KDO-lipid IV(A)  (cytosol)
   MetaNetX MNXR3619

21. sedoheptulose 7-phosphate isomerase (reversible), EC 5.3.1.-
   Sedoheptulose 7-phosphate <=> D-Glycero-D-manno-heptose 7-phosphate  (cytosol)
   MetaNetX MNXR19002

22. D-glycero-D-manno-heptose 7-phosphate kinase, EC 2.7.1.167, 2.7.7.70
   ATP + D-Glycero-D-manno-heptose 7-phosphate => ADP + D-Glycero-D-manno-heptose 1,7-bisphosphate + proton  (cytosol)
   MetaNetX MNXR58824

23. D-glycero-D-manno-heptose 1,7-bisphosphate phosphatase, EC 3.1.3.82, 3.1.3.83
   D-Glycero-D-manno-heptose 1,7-bisphosphate + Water => D-Glycero-D-manno-heptose 1-phosphate + hydrogenphosphate  (cytosol)
   Genes: WKI_RS20850
   MetaNetX MNXR2786

24. D-glycero-D-manno-hepose 1-phosphate adenyltransferase, EC 2.7.1.167, 2.7.7.70
   ATP + D-Glycero-D-manno-heptose 1-phosphate + proton => ADP-D-glycero-D-manno-heptose + Diphosphate  (cytosol)
   MetaNetX MNXR74523

25. ADP-D-glycero-D-manno-heptose epimerase, EC 5.1.3.20
   ADP-D-glycero-D-manno-heptose => ADP-L-glycero-D-manno-heptose  (cytosol)
   Genes: WKI_RS03965 or WP_001309184.1
   MetaNetX MNXR74422

26. dTDP-4-dehydrorhamnose reductase, reversible, EC 1.1.1.133
   dTDP-4-dehydro-6-deoxy-L-mannose(2-) + proton + Nicotinamide adenine dinucleotide phosphate - reduced <=> dTDP-L-rhamnose + Nicotinamide adenine dinucleotide phosphate  (cytosol)
   MetaNetX MNXR69950

27. UDP-3-O-acetylglucosamine deacetylase, EC 3.5.1.108
   Water + UDP-3-O-(3-hydroxytetradecanoyl)-N-acetylglucosamine => Acetate + UDP-3-O-(3-hydroxytetradecanoyl)-D-glucosamine  (cytosol)
   Genes: WKI_RS21355 or WP_000595482.1
   MetaNetX MNXR56025

28. UDP-3-O-(3-hydroxymyristoyl)glucosamine acyltransferase, EC 2.3.1.191
   (R)-3-Hydroxytetradecanoyl-[acyl-carrier protein] + UDP-3-O-(3-hydroxytetradecanoyl)-D-glucosamine => acyl carrier protein + proton + UDP-2,3-bis(3-hydroxytetradecanoyl)glucosamine  (cytosol)
   Genes: WKI_RS20960
   MetaNetX MNXR38093

29. Lipid A disaccaride synthase, EC 2.4.1.182
   2,3-Bis(3-hydroxytetradecanoyl)-beta-D-glucosaminyl 1-phosphate + UDP-2,3-bis(3-hydroxytetradecanoyl)glucosamine => proton + Lipid A Disaccharide + UDP  (cytosol)
   Genes: WP_000166360.1 or WKI_RS20945
   MetaNetX MNXR55674

30. Tetraacyldisaccharide 4kinase, EC 2.7.1.130
   ATP + Lipid A Disaccharide => ADP + proton + 2,3,23-Tetrakis(beta-hydroxymyristoyl)-D-glucosaminyl-1,6-beta-D-glucosamine 1,4-bisphosphate  (cytosol)
   Genes: WP_000570540.1 or WKI_RS17395
   MetaNetX MNXR5010

31. UDP-sugar hydrolase, EC 3.6.1.45
   Water + UDP-2,3-bis(3-hydroxytetradecanoyl)glucosamine => 2 proton + 2,3-Bis(3-hydroxytetradecanoyl)-beta-D-glucosaminyl 1-phosphate + UMP  (cytosol)
   Genes: WP_000212251.1 or WKI_RS19500
   MetaNetX MNXR5314

Genes: WKI_RS03965, WP_001309184.1, WKI_RS10195, WKI_RS12635, WKI_RS16735, WKI_RS03915, WKI_RS03940, WP_000810467.1, WKI_RS20850, WKI_RS03920, WKI_RS03935, WKI_RS03955, WKI_RS03960, WKI_RS03910, WKI_RS17380, WP_000011616.1, WKI_RS20980, WKI_RS14955, WP_000922446.1, WKI_RS06020, WKI_RS16040, WP_000166360.1, WKI_RS20945, WP_000570540.1, WKI_RS17395, WKI_RS20960, WKI_RS21355, WP_000595482.1, WP_000212251.1, WKI_RS19500

Subsystem: Lipopolysaccharide biosynthesis